A KEGG organism pathway
Organism: Pseudoalteromonas sp. KAN5 (Prokaryotes > Bacteria > other Gammaproteobacteria > Pseudoalteromonas)
Derived from the reference map by orthology, which does not show that the pathway is active here.
Only part of this genome's gene assignments is listed here.

## Reactions
  Malonyl-CoA + Acyl-carrier protein => Malonyl-[acyl-carrier protein]. Malonyl-CoA + Acyl-carrier protein <=> CoA + Malonyl-[acyl-carrier protein] (R01626, EC 2.3.1.39). Catalysed by [acyl-carrier-protein] S-malonyltransferase: KAN5_08400.

Name of this pathway: Mycolic acid biosynthesis - Pseudoalteromonas sp. KAN5
KEGG pathway pska00074
Class: Metabolism > Lipid metabolism
